One subsystem of Saccharomyces cerevisiae_ActSeekN-M-2459.900716071449 (SandraCastilloPriego/CarveFungi), a genome-scale metabolic model of Saccharomyces cerevisiae: 26 reactions and 23 genes.
The model file names no subsystems; reactions are grouped by the subsystem or pathway that their identifiers have in BiGG, VMH, KEGG or MetaCyc, so a group may be only a fragment of its pathway.

1. aminoacetone:oxygen oxidoreductase(deaminating) (1.4.3.4)
   ammonioacetone + water + dioxygen + H+ → hydrogen peroxide + methylglyoxal + ammonium  (peroxisome)

2. 5.10-Methylenetetrahydrofolate:glycine hydroxymethyltransferase (2.1.2.1)
   L-serine zwitterion + (6S)-5,6,7,8-tetrahydrofolate ⇌ glycine zwitterion + water + (6R)-5,10-methylenetetrahydrofolate(2-)  (mitochondrion)
   Genes: NP_009822.4

3. glycine:lipoylprotein oxidoreductase (decarboxylating and acceptor-aminomethylating) (1.4.4.2)
   glycine zwitterion + (R)-lipoamide → S-aminomethyldihydrolipoamide + carbon dioxide  (mitochondrion)

4. S-aminomethyldihydrolipoylprotein:(6S)-tetrahydrofolate aminomethyltransferase (ammonia-forming) (2.1.2.10)
   S-aminomethyldihydrolipoamide + (6S)-5,6,7,8-tetrahydrofolate + H+ → (R)-dihydrolipoamide + (6R)-5,10-methylenetetrahydrofolate(2-) + ammonium  (mitochondrion)
   Genes: NP_010302.1

5. succinyl-CoA:glycine C-succinyltransferase (decarboxylating) (2.3.1.37)
   glycine zwitterion + succinyl-CoA → 5-amino-4-oxopentanoate + carbon dioxide + coenzyme A(4-)  (mitochondrion)
   Genes: NP_010518.1

6. ATP:L-aspartate 4-phosphotransferase (2.7.2.4)
   L-aspartate + ATP(4-) → 4-phosphonato-L-aspartic acid(2-) + ADP(3-)  (cytosol)
   Genes: NP_010972.1

7. L-Aspartate-4-semialdehyde:NADP+ oxidoreductase (phosphorylating) (1.2.1.11)
   4-phosphonato-L-aspartic acid(2-) + H+ + NADPH(4-) → L-aspartic acid 4-semialdehyde betaine + NADP(3-) + hydrogenphosphate  (cytosol)
   Genes: NP_010442.3

8. L-homoserine:NADP+ oxidoreductase (1.1.1.3)
   L-aspartic acid 4-semialdehyde betaine + H+ + NADPH(4-) → L-homoserine zwitterion + NADP(3-)  (cytosol)
   Genes: NP_012673.3

9. ATP:L-homoserine O-phosphotransferase (2.7.1.39)
   ATP(4-) + L-homoserine zwitterion → ADP(3-) + H+ + O-phosphonato-L-homoserine(2-)  (cytosol)
   Genes: NP_011890.1

10. O-phospho-L-homoserine phosphate-lyase (adding water L-threonine-forming) (4.2.3.1)
   water + O-phosphonato-L-homoserine(2-) → hydrogenphosphate + L-threonine zwitterion  (cytosol)
   Genes: NP_009982.1

11. L-threonine ammonia-lyase (4.3.1.17|4.3.1.19)
   L-threonine zwitterion → 2-oxobutanoate + ammonium  (cytosol)
   Genes: NP_001018030.1

12. choline dehydrogenase (1.1.1.1)
   choline + NADP(3-) → betaine aldehyde + H+ + NADPH(4-)  (cytosol)
   Genes: NP_011258.2

13. L-Homoserine:NAD+ oxidoreductase (1.1.1.3)
   L-aspartic acid 4-semialdehyde betaine + H+ + NADH(2-) → L-homoserine zwitterion + NAD(1-)  (cytosol)
   Genes: NP_012673.3

14. choline dehydrogenase (1.1.1.1)
   choline + NAD(1-) → betaine aldehyde + H+ + NADH(2-)  (cytosol)
   Genes: NP_011258.2

15. 3-Phospho-D-glycerate:NAD+ 2-oxidoreductase (1.1.1.95)
   3-phosphonato-D-glycerate(3-) + NAD(1-) → 3-phosphonatooxypyruvate(3-) + H+ + NADH(2-)  (cytosol)
   Genes: NP_011004.3 or NP_012191.1

16. 3-Phosphoserine:2-oxoglutarate aminotransferase (2.6.1.52)
   3-phosphonatooxypyruvate(3-) + L-glutamate → 2-oxoglutarate + O-phosphonato-L-serine  (cytosol)
   Genes: NP_014827.3

17. O-phospho-L-serine phosphohydrolase (3.1.3.3)
   water + O-phosphonato-L-serine → hydrogenphosphate + L-serine zwitterion  (cytosol)
   Genes: NP_011724.1 or NP_014753.1

18. 5.10-Methylenetetrahydrofolate:glycine hydroxymethyltransferase (2.1.2.1)
   L-serine zwitterion + (6S)-5,6,7,8-tetrahydrofolate ⇌ glycine zwitterion + water + (6R)-5,10-methylenetetrahydrofolate(2-)  (cytosol)
   Genes: NP_013159.1

19. allothreonine aldolase (4.1.2.5|4.1.2.49), EC 4.1.2.48
   L-allothreonine ⇌ acetaldehyde + glycine zwitterion  (cytosol)
   Genes: NP_010868.1

20. CDP-diacylglycerol:L-serine 3-phosphatidyltransferase (2.7.8.8)
   CDP-diacylglycerol(2-) + L-serine zwitterion → CMP(2-) + H+ + 3-sn-phosphatidyl-L-serine(1-)  (cytosol)

21. L-serine hydro-lyase [adding 1-C-(indol-3-yl)glycerol 3-phosphate L-tryptophan and glyceraldehyde-3-phosphate-forming] (4.2.1.20)
   (1S,2R)-1-C-(indol-3-yl)glycerol 3-phosphate(2-) + L-serine zwitterion → D-glyceraldehyde 3-phosphate(2-) + water + L-tryptophan zwitterion  (cytosol)
   Genes: NP_011489.1

22. L-serine hydro-lyase (adding homocysteine L-cystathionine-forming) (4.2.1.22)
   L-homocysteine zwitterion + L-serine zwitterion → L-cystathionine dizwitterion + water  (cytosol)
   Genes: NP_011671.3

23. L-cystathionine cysteine-lyase (deaminating 2-oxobutanoate-forming) (4.4.1.1)
   L-cystathionine dizwitterion + water → 2-oxobutanoate + L-cysteine zwitterion + ammonium  (cytosol)
   Genes: NP_009390.1 or NP_011980.1 or NP_116714.1

24. L-serine ammonia-lyase (4.3.1.17|4.3.1.19)
   L-serine zwitterion → ammonium + pyruvate  (cytosol)
   Genes: NP_001018030.1

25. L-serine ammonia-lyase (4.3.1.17|4.3.1.19)
   L-serine zwitterion → ammonium + pyruvate  (mitochondrion)
   Genes: NP_001018030.1 or NP_011009.1

26. L-threonine ammonia-lyase (4.3.1.17|4.3.1.19)
   L-threonine zwitterion → 2-oxobutanoate + ammonium  (mitochondrion)
   Genes: NP_001018030.1 or NP_011009.1

Genes: NP_011258.2, NP_012673.3, NP_011004.3, NP_012191.1, NP_010442.3, NP_013159.1, NP_009822.4, NP_010302.1, NP_010518.1, NP_014827.3, NP_011890.1, NP_010972.1, NP_011724.1, NP_014753.1, NP_010868.1, NP_011489.1, NP_011671.3, NP_009982.1, NP_001018030.1, NP_011009.1, NP_009390.1, NP_011980.1, NP_116714.1

Subsystem: Glycine, serine and threonine metabolism